One subsystem of AGORA2 Escherichia coli P0301867 2, a genome-scale metabolic model of Escherichia coli P0301867 2, version 2.01: 3 reactions.

- Cholate + NAD+ ⇌ 3alpha,12alpha-Dihydroxy-7-oxo-5beta-cholanate + H+ + NADH in the cytosol. 7-alpha-hydroxysteroid dehydrogenase, no gene assigned.
- Cholate [periplasm] + NAD+ [cytosol] ⇌ 3alpha,12alpha-Dihydroxy-7-oxo-5beta-cholanate [periplasm] + H+ [cytosol] + NADH [cytosol]. 7-alpha hydroxysteroid dehydrogenase, NAD+ dependent, cholate specific, periplasmatic, no gene assigned.
- chenodeoxycholate [periplasm] + NAD+ [cytosol] ⇌ 7-Dehydrochenodeoxycholate [periplasm] + H+ [cytosol] + NADH [cytosol]. 7-alpha hydroxysteroid dehydrogenase, NAD+ dependent, chenodeoxycholate specific, periplasmatic, no gene assigned.

Subsystem: Bile acid metabolism